AGORA2 Staphylococcus aureus subsp aureus str JKD6008: Propanoate metabolism
Organism: Staphylococcus aureus subsp aureus str JKD6008
5 reactions and 7 genes.

reaction | equation | compartment | EC | gene rule | PMID
Acetoacetyl Coenzyme A:Acetate Coa-Transferase | Acetoacetate + ATP + CoA -> Acetoacetyl-CoA + AMP + Diphosphate | cytosol | 6.2.1.16 | (SAA6008_RS01040 or SAA6008_RS00800 or SAA6008_RS03075) and unknown gene | -
2-Oxobutanoate formate lyase | 2-Oxobutanoate + CoA -> Formate + Propanoyl-CoA | cytosol | 2.3.1.54 | SAA6008_RS00985 | -
Phosphate acetyltransferase | phosphate + Propanoyl-CoA -> CoA + Propanoyl phosphate | cytosol | 2.3.1.8 | SAA6008_RS03140 | -
Propionate kinase | ADP + Propanoyl phosphate <-> ATP + Propionate | cytosol | 2.7.2.1 | SAA6008_RS08880 | -
Acetate Coenzyme A Ligase (ADP-Forming) | ATP + CoA + Propionate -> ADP + phosphate + Propanoyl-CoA | cytosol | 6.2.1.13 | SAA6008_RS09010 and unknown gene | -